One subsystem of Staphylococcus aureus subsp. aureus JH1 SEED model (ModelSEED/ProjectNotebooks), a genome-scale metabolic model of Staphylococcus aureus subsp. aureus JH1: 4 reactions and 4 genes.

1. L-Leucine:2-oxoglutarate aminotransferase, EC 2.6.1.6
   2-Oxoglutarate + L-Leucine <=> L-Glutamate + 4MOP  (cytosol)
   Genes: peg.2453

2. rxn07432, EC 1.2.4.4
   TPP + H+ + 4MOP => CO2 + 3-Methyl-1-hydroxybutyl-TPP  (cytosol)
   Genes: peg.1376 and peg.1375

3. rxn07433, EC 1.2.4.4
   Lipoamide + 3-Methyl-1-hydroxybutyl-TPP <=> TPP + S-(3-Methylbutanoyl)-dihydrolipoamide-E  (cytosol)
   Genes: peg.1376 and peg.1375

4. 3-methylbutanoyl-CoA:enzyme N6-(dihydrolipoyl)lysine, EC 2.3.1.168
   Dihydrolipoamide + Isovaleryl-CoA <=> CoA + S-(3-Methylbutanoyl)-dihydrolipoamide-E  (cytosol)
   Genes: peg.1377

Subsystem: Leucine Degradation and HMG-CoA Metabolism